1358.0 (lanl/friendlyNets): biotin biosynthesis I
Organism: Lactococcus lactis
9 reactions and 6 genes.
The model file names no subsystems; reactions are grouped by the subsystem or pathway that their identifiers have in BiGG, VMH, KEGG or MetaCyc, so a group may be only a fragment of its pathway.

1. rxn41452_c0, EC 2.1.1.197
   S-Adenosyl-L-methionine + Malonyl-acyl-carrierprotein- -> S-Adenosyl-homocysteine + Malonyl-acp-methyl-ester  (cytosol)

2. 3-oxo-glutaryl-[acp] methyl ester synthase (rxn47768_c0)
   Malonyl-acp-methyl-ester + Malonyl-acyl-carrierprotein- <-> CO2 + ACP + 3-Ketoglutaryl-ACP-methyl-ester  (cytosol)
   Genes: WP_011835565.1

3. 3-oxo-glutaryl-[acp] methyl ester reductase (rxn21857_c0), EC 1.1.1.100
   3-Ketoglutaryl-ACP-methyl-ester + NADPH + H+ <-> 3-Hydroxyglutaryl-ACP-methyl-ester + NADP  (cytosol)
   Genes: WP_129881054.1 or WP_015426088.1

4. RXN-11477 (rxn21858_c0), EC 4.2.1.59
   3-Hydroxyglutaryl-ACP-methyl-ester -> H2O + Enoylglutaryl-ACP-methyl-esters  (cytosol)
   Genes: WP_003130498.1 or WP_003132511.1

5. RXN-11478 (rxn21859_c0), EC 1.3.1.10
   Enoylglutaryl-ACP-methyl-esters + NADPH + H+ <-> Glutaryl-ACP-methyl-esters + NADP  (cytosol)
   Genes: WP_012897290.1

6. RXN-11479 (rxn21860_c0), EC 2.3.1.41
   Malonyl-acyl-carrierprotein- + Glutaryl-ACP-methyl-esters -> CO2 + ACP + 3-Ketopimeloyl-ACP-methyl-esters  (cytosol)

7. 3-oxo-pimeloyl-[acp] methyl ester reductase (rxn21861_c0), EC 1.1.1.100
   3-Ketopimeloyl-ACP-methyl-esters + NADPH + H+ <-> NADP + 3-hydroxypimeloyl-ACP-methyl-esters  (cytosol)
   Genes: WP_129881054.1 or WP_015426088.1

8. RXN-11481 (rxn21862_c0), EC 4.2.1.59
   3-hydroxypimeloyl-ACP-methyl-esters -> H2O + Enoylpimeloyl-ACP-methyl-esters  (cytosol)
   Genes: WP_003130498.1 or WP_003132511.1

9. RXN-11482 (rxn21863_c0), EC 1.3.1.10
   Enoylpimeloyl-ACP-methyl-esters + NADPH + H+ <-> O-[S-(6-methoxycarbonylhexanoyl)pantetheine-4'-phosphoryl]-L-serine(1-) residue + NADP  (cytosol)
   Genes: WP_012897290.1